Sulfoquinovose metabolism - Enterobacter ludwigii EN-119
KEGG pathway elg00566
Organism: Enterobacter ludwigii EN-119 (Prokaryotes > Bacteria > Enterobacteria > Enterobacter)
Derived from the reference map by orthology, which does not show that the pathway is active here.

Sulfoquinovose degradation, sulfoglycolytic Embden-Meyerhof pathway, beta-sulfoquinovose => (S)-DHPS (module M01049, complete in this genome)
1) 6-Sulfo-beta-D-quinovose <=> 6-Deoxy-6-sulfo-D-fructose (R10765, EC 5.3.1.31). Catalysed by sulfoquinovose isomerase: BH714_14870.
2) 6-Deoxy-6-sulfo-D-fructose => 6-Deoxy-6-sulfo-D-fructose 1-phosphate. ATP + 6-Deoxy-6-sulfo-D-fructose <=> ADP + 6-Deoxy-6-sulfo-D-fructose 1-phosphate (R10970, EC 2.7.1.184). Catalysed by sulfofructose kinase: BH714_14855.
3) 6-Deoxy-6-sulfo-D-fructose 1-phosphate => (2S)-3-Sulfolactaldehyde. 6-Deoxy-6-sulfo-D-fructose 1-phosphate <=> Glycerone phosphate + (2S)-3-Sulfolactaldehyde (R10760, EC 4.1.2.57). Catalysed by sulfofructosephosphate aldolase: BH714_14865.
4) (2S)-3-Sulfolactaldehyde => (2S)-2,3-Dihydroxypropane-1-sulfonate. (2S)-2,3-Dihydroxypropane-1-sulfonate + NAD+ <=> (2S)-3-Sulfolactaldehyde + NADH + H+ (R10719, EC 1.1.1.373). Catalysed by 4-hydroxybutyrate dehydrogenase / sulfolactaldehyde 3-reductase: BH714_14860.

Further reactions
- (2R)-3-Sulfolactate <=> 3-Sulfopyruvate. (2R)-3-Sulfolactate + NAD+ <=> 3-Sulfopyruvate + NADH + H+ (R07136, EC 1.1.1.37). Catalysed by malate dehydrogenase: BH714_19615.

Other genes on the map
- BH714_14875: alpha-glucosidase [K15922; EC 3.2.1.199]

Modules complete in this genome
- Sulfoquinovose degradation, sulfoglycolytic Embden-Meyerhof pathway, beta-sulfoquinovose => (S)-DHPS (M01049)
